One subsystem of MAG4 (Sahak212/metabolic_models), a genome-scale metabolic model of an organism or community that the file does not name: 17 reactions and 8 genes.

1. (S)-malate:NAD+ oxidoreductase, EC 1.1.1.37
   NAD + L-Malate <=> H+ + NADH + Oxaloacetate  (cytosol)
   Genes: contig_2_687275_688189

2. (S)-malate hydro-lyase (fumarate-forming), EC 4.2.1.2
   L-Malate <=> H2O + Fumarate  (cytosol)

3. fumarate reductase, EC 1.3.5.1
   Fumarate + Menaquinol 8 => Succinate + Menaquinone 8  (cytosol)
   Genes: (contig_2_332101_333807 or contig_4_202055_200385) and contig_3_155249_153459

4. Succinate:CoA ligase (ADP-forming), EC 6.2.1.5
   ATP + CoA + Succinate <=> Phosphate + ADP + Succinyl-CoA  (cytosol)
   Genes: contig_2_681426_682286 and contig_2_680254_681354

5. fumarate reductase complex (i.e. FRD, involved in anaerobic respiration, repressed in aerobic respiration), EC 1.3.5.1
   Succinate + Ubiquinone-8 => Fumarate + Ubiquinol-8  (cytosol)
   Genes: contig_2_332101_333807 or contig_4_202055_200385

6. fumarate reductase, EC 1.3.5.1
   Fumarate + 2-Demethylmenaquinol 8 => Succinate + 2-Demethylmenaquinone 8  (cytosol)
   Genes: (contig_2_332101_333807 or contig_4_202055_200385) and contig_3_155249_153459

7. Succinic dehydrogenase, EC 1.3.5.1
   Succinate + Ubiquinone-6 => Fumarate + Ubiquinol-6  (cytosol)
   Genes: contig_2_332101_333807 or contig_4_202055_200385

8. succinate dehydrogenase (menaquinol 7:0 proton), EC 1.3.5.1
   Fumarate [cytosol] + mql7 [extracellular space] <=> Succinate [cytosol] + Menaquinone 7 [extracellular space]
   Genes: (contig_2_332101_333807 or contig_4_202055_200385) and contig_3_155249_153459

9. succinate dehydrogenase (methylmenaquinol 7: 0proton), EC 1.3.5.1
   Fumarate [cytosol] + methymenaquinol 7 [extracellular space] => Succinate [cytosol] + methylmenaquinone 7 [extracellular space]
   Genes: (contig_2_332101_333807 or contig_4_202055_200385) and contig_3_155249_153459

10. citrate hydroxymutase, EC 4.2.1.3, 4.2.1.4
   Citrate <=> Isocitrate  (cytosol)
   Genes: contig_5_6930_5185

11. isocitrate hydro-lyase (cis-aconitate-forming), EC 4.2.1.3, 4.2.1.4
   Isocitrate <=> H2O + cis-Aconitate  (cytosol)
   Genes: contig_5_6930_5185

12. citrate hydro-lyase (cis-aconitate-forming), EC 4.2.1.3, 4.2.1.4
   Citrate <=> H2O + cis-Aconitate  (cytosol)
   Genes: contig_5_6930_5185

13. isocitrate hydro-lyase (cis-aconitate-forming), EC 4.2.1.3, 4.2.1.4
   D-threo-Isocitric acid <=> H2O + cis-Aconitate  (cytosol)
   Genes: contig_5_6930_5185

14. isocitrate hydro-lyase (cis-aconitate-forming), EC 4.2.1.3, 4.2.1.4
   D-erythro-Isocitric acid <=> H2O + cis-Aconitate  (cytosol)
   Genes: contig_5_6930_5185

15. pyruvate ferredoxin oxidoreductase, EC 1.2.7.1
   Pyruvate + CoA + 2 Oxidizedferredoxin => H+ + CO2 + Acetyl-CoA + 2 Reducedferredoxin  (cytosol)
   Genes: contig_2_689810_693310

16. citrate hydroxymutase, EC 4.2.1.3, 4.2.1.4
   Citrate <=> D-threo-Isocitric acid  (cytosol)
   Genes: contig_5_6930_5185

17. citrate hydroxymutase, EC 4.2.1.3, 4.2.1.4
   Citrate <=> D-erythro-Isocitric acid  (cytosol)
   Genes: contig_5_6930_5185

Genes: contig_2_687275_688189, contig_2_681426_682286, contig_2_680254_681354, contig_5_6930_5185, contig_2_689810_693310, contig_2_332101_333807, contig_4_202055_200385, contig_3_155249_153459

Subsystem: reductive TCA cycle II